One subsystem of Generated by homology with MetaCyc database (JunGeng/Microbiota-D3), a genome-scale metabolic model of Ruminococcus sp. 5: 3 reactions and 4 genes.

- acetyl-CoA + oxaloacetate + H2O => citrate + CoA + H+ in the system. citrate synthase (EC 2.3.3.16, 2.3.3.1), encoded by WP_008703524.1 or WP_020993894.1.
- NADP+ + D-threo-isocitrate <=> 2-oxoglutarate + CO2 + NADPH in the system. isocitrate dehydrogenase;NADP-dependent isocitrate dehydrogenase;NADP+-dependent isocitrate dehydrogenase (EC 1.1.1.42), encoded by WP_008703938.1.
- ETR-Quinones + succinate => ETR-Quinols + fumarate in the system. succinate dehydrogenase (quinone) (EC 1.3.5.1), encoded by WP_008703785.1.

Genes: WP_008703524.1, WP_020993894.1, WP_008703938.1, WP_008703785.1

Subsystem: TCA cycle V (2-oxoglutarate:ferredoxin oxidoreductase)